One subsystem of 160491.19 (emmamglass/PATHGENN), a genome-scale metabolic model of Streptococcus pyogenes str. Manfredo: 3 reactions and 3 genes.
The model file names no subsystems; reactions are grouped by the subsystem or pathway that their identifiers have in BiGG, VMH, KEGG or MetaCyc, so a group may be only a fragment of its pathway.
Gene identifiers with a prefix, such as spy:SPy_1139, appear to be sequence matches in KEGG and can belong to other species.

1. 2-Hydroxy-5-Methyl-Cis,Cis-Muconate 2-Oxo-5-Methyl-Cis-Muconate Isomerase, EC 5.3.2.-
   2-Hydroxy-5-methyl-cis,cis-muconate ⇌ 2-Oxo-5-methyl-cis-muconate  (cytosol)
   Genes: spy:SPy_1139

2. 4-Methylcatechol:oxygen 2,3-oxidoreductase(decyclizing), EC 1.13.11.2
   4-Methylcatechol + O2 → 2-Hydroxy-5-methyl-cis,cis-muconic semialdehyde + H+  (cytosol)
   Genes: too:C7K38_03785 or spa:M6_Spy1786

3. 3-Methylcatechol:oxygen 2,3-oxidoreductase(decyclizing), EC 1.13.11.2
   3-Methylcatechol + O2 → 2-Hydroxy-6-oxo-hept-2,4-dienoate + H+  (cytosol)
   Genes: too:C7K38_03785 or spa:M6_Spy1786

Genes: spy:SPy_1139, too:C7K38_03785, spa:M6_Spy1786

Subsystem: Xylene degradation